AGORA2 Streptococcus pneumoniae SPNA45: Glycine, serine, alanine, and threonine metabolism
Organism: Streptococcus pneumoniae SPNA45
12 reactions and 10 genes.

reaction | equation | compartment | EC | gene rule | PMID
ASPKi: aspartate kinase, irreversible | L-aspartate + ATP => 4-Phospho-L-aspartate + ADP | cytosol | - | 869309.3.1748.peg | -
ASAD: aspartate-semialdehyde dehydrogenase | L-Aspartate 4-semialdehyde + NADP+ + phosphate <=> 4-Phospho-L-aspartate + H+ + NADPH | cytosol | 1.2.1.11 | 869309.3.1_2.peg | -
CHOLSH: Choline sulfate sulfohydrolase | Choline sulfate + H2O => Choline + H+ + sulfate | cytosol | 3.1.6.6 | SPNA45_RS02625 | -
HSDx: homoserine dehydrogenase (NADH) | L-homoserine + NAD+ <=> L-Aspartate 4-semialdehyde + H+ + NADH | cytosol | 1.1.1.3 | 869309.3.319.peg | -
HSDy: homoserine dehydrogenase (NADPH) | L-homoserine + NADP+ <=> L-Aspartate 4-semialdehyde + H+ + NADPH | cytosol | 1.1.1.3 | 869309.3.319.peg | -
HSK: homoserine kinase | ATP + L-homoserine => ADP + H+ + O-phosphonato-L-homoserine(2-) | cytosol | 2.7.1.39 | 869309.3.318_6.peg | -
THRS: Threonine Synthase | H2O + O-phosphonato-L-homoserine(2-) => phosphate + L-threonine | cytosol | 4.2.3.1 | 869309.3.1070.peg | -
THRD_L: L-Threonine Deaminase | L-threonine => 2-Oxobutanoate + Ammonium | cytosol | 4.3.1.19 | 869309.3.1782_1.peg | -
PGCDr: 3-Phospho-D-glycerateNAD+ 2-oxidoreductase | 3-Phospho-D-glycerate + NAD+ <=> 3-phosphonatooxypyruvate(3-) + H+ + NADH | cytosol | 1.1.1.95 | - | -
PSERT: Phosphoserine Transaminase | 3-phosphonatooxypyruvate(3-) + L-glutamate => 2-Oxoglutarate + O-Phospho-L-serine | cytosol | 2.6.1.52 | - | -
PSP_L: Phosphoserine Phosphatase (L-Serine) | H2O + O-Phospho-L-serine => phosphate + L-serine | cytosol | 3.1.3.3 | 869309.3.112_4.peg or 869309.3.113_4.peg | -
GHMT2r: Glycine Hydroxymethyltransferase, Reversible | L-serine + 5,6,7,8-Tetrahydrofolate <=> Glycine + H2O + 5,10-Methylenetetrahydrofolate | cytosol | 2.1.2.1 | 869309.3.11.peg | -

Genes: 869309.3.1_2.peg, 869309.3.1748.peg, SPNA45_RS02625, 869309.3.11.peg, 869309.3.319.peg, 869309.3.318_6.peg, 869309.3.112_4.peg, 869309.3.113_4.peg, 869309.3.1782_1.peg, 869309.3.1070.peg